Aminoacyl-tRNA biosynthesis in an organism or community that the file does not name
Subsystem of Model Exported from COBRA Toolbox (emilpaulitz/PCM), a genome-scale metabolic model of an organism or community that the file does not name. It holds 21 reactions and 15 genes.

reaction | equation | compartment | EC | gene rule | PMID
L-alanine:tRNA(Ala) ligase (AMP-forming) | Adenosine 5-triphosphate + L-Alanine + tRNA(Ala) -> Diphosphate, Pyrophosphate + Adenosine 5-monophosphate + L-Alanyl-tRNA | chloroplast | 6.1.1.7 | At5g22800 | -
L-Cysteine:tRNA(Cys) ligase (AMP-forming) | Adenosine 5-triphosphate + Cysteine + tRNA(Cys) <-> Diphosphate, Pyrophosphate + Adenosine 5-monophosphate + L-Cysteinyl-tRNA(Cys) | chloroplast | 6.1.1.16 | At2g31170 | -
L-Methionine:tRNAMet ligase (AMP-forming) | Adenosine 5-triphosphate + L-Methionine + tRNA(Met) <-> Diphosphate, Pyrophosphate + Adenosine 5-monophosphate + L-Methionyl-tRNA | chloroplast | 6.1.1.10 | At3g55400 | -
L-Isoleucine:tRNA(Ile) ligase (AMP-forming) | Adenosine 5-triphosphate + L-Isoleucine + tRNA(Ile) <-> Diphosphate, Pyrophosphate + Adenosine 5-monophosphate + L-Isoleucyl-tRNA(Ile) | chloroplast | 6.1.1.5 | At5g49030 | -
L-Valine:tRNAVal ligase (AMP-forming) | Adenosine 5-triphosphate + L-Valine + tRNA(Val) <-> Diphosphate, Pyrophosphate + Adenosine 5-monophosphate + L-Valyl-tRNA(Val) | chloroplast | 6.1.1.9 | At5g16715 | -
L-Tryptophan -tRNA(Trp) ligase (AMP-forming) | Adenosine 5-triphosphate + L-Tryptophan + tRNA(Trp) <-> Diphosphate, Pyrophosphate + Adenosine 5-monophosphate + L-Tryptophanyl-tRNA(Trp) | chloroplast | 6.1.1.2 | At2g25840 | -
L-glutamine:tRNA(Gln) ligase (AMP-forming) | Adenosine 5-triphosphate + Glutamine + tRNA(Gln) <-> Diphosphate, Pyrophosphate + Adenosine 5-monophosphate + Glutaminyl-tRNA | chloroplast | 6.1.1.18 | - | -
L-histidine:tRNA(His) ligase (AMP-forming) | Adenosine 5-triphosphate + L-Histidine + tRNA(His) <-> Diphosphate, Pyrophosphate + Adenosine 5-monophosphate + L-Histidyl-tRNA(His) | chloroplast | 6.1.1.21 | - | -
L-leucine:tRNA(Leu) ligase (AMP-forming) | Adenosine 5-triphosphate + L-Leucine + tRNA(Leu) <-> Diphosphate, Pyrophosphate + Adenosine 5-monophosphate + L-Leucyl-tRNA | chloroplast | 6.1.1.4 | - | -
L-phenylalanine:tRNA(Ala) ligase (AMP-forming) | Adenosine 5-triphosphate + Phenylalanine + tRNA(Phe) <-> Diphosphate, Pyrophosphate + Adenosine 5-monophosphate + L-Phenylalanyl-tRNA(Phe) | chloroplast | 6.1.1.20 | - | -
L-threonine:tRNA(Thr) ligase (AMP-forming) | Adenosine 5-triphosphate + L-Threonine + tRNA(Thr) <-> Diphosphate, Pyrophosphate + Adenosine 5-monophosphate + L-Threonyl-tRNA(Thr) | chloroplast | 6.1.1.3 | - | -
L-arginine:tRNA(Arg) ligase (AMP-forming) | Adenosine 5-triphosphate + L-Arginine + tRNA(Arg) -> Diphosphate, Pyrophosphate + Adenosine 5-monophosphate + L-Arginyl-tRNA(Arg) | chloroplast | 6.1.1.19 | At4g26300 | -
glycine:tRNA(Gly) ligase (AMP-forming) | Adenosine 5-triphosphate + Glycine + tRNA(Gly) -> Diphosphate, Pyrophosphate + Adenosine 5-monophosphate + Glycyl-tRNA(Gly) | chloroplast | 6.1.1.14 | At3g48110 | -
L-serine:tRNA(Ser) ligase (AMP-forming) | Adenosine 5-triphosphate + Serine + tRNA(Ser) -> Diphosphate, Pyrophosphate + Adenosine 5-monophosphate + L-Seryl-tRNA(Ser) | chloroplast | 6.1.1.11 | At1g11870 | -
L-lysine:tRNALys ligase (AMP-forming) | Adenosine 5-triphosphate + Lysine + tRNA(Lys) -> Diphosphate, Pyrophosphate + Adenosine 5-monophosphate + L-Lysyl-tRNA | chloroplast | 6.1.1.6 | At3g13490 | -
L-asparagine:tRNA(Asn) ligase (AMP-forming) | Adenosine 5-triphosphate + L-Asparagine + tRNA(Asn) -> Diphosphate, Pyrophosphate + Adenosine 5-monophosphate + L-Asparaginyl-tRNA(Asn) | chloroplast | 6.1.1.22 | At4g17300 | -
L-aspartate:tRNA(Asp) ligase (AMP-forming) | Adenosine 5-triphosphate + Aspartate + tRNA(Asp) -> Diphosphate, Pyrophosphate + Adenosine 5-monophosphate + L-Aspartyl-tRNA(Asp) | chloroplast | 6.1.1.12, 6.1.1.23 | At4g33760 | -
L-tyrosine:tRNA(Tyr) ligase (AMP-forming) | Adenosine 5-triphosphate + L-Tyrosine + tRNA(Tyr) -> Diphosphate, Pyrophosphate + Adenosine 5-monophosphate + L-Tyrosyl-tRNA(Tyr) | chloroplast | 6.1.1.1 | At3g02660 | -
L-proline:tRNA(Pro) ligase (AMP-forming) | Adenosine 5-triphosphate + L-Proline + tRNA(Pro) -> Diphosphate, Pyrophosphate + Adenosine 5-monophosphate + L-Prolyl-tRNA(Pro) | chloroplast | 6.1.1.15 | At5g52520 | -
L-glutamate:tRNA(Gln) ligase (AMP-forming) | Adenosine 5-triphosphate + Glutamate + tRNA(Gln) -> Diphosphate, Pyrophosphate + Adenosine 5-monophosphate + L-Glutamyl-tRNA(Gln) | chloroplast | 6.1.1.24 | - | -
Glu-tRNA(Gln):L-glutamine amido-ligase (ADP-forming) | H2O, water + Adenosine 5-triphosphate + Glutamine + L-Glutamyl-tRNA(Gln) -> Adenosine 5-diphosphate + Orthophosphate + Glutamate + H+, proton + Glutaminyl-tRNA | chloroplast | 6.3.5.7 | At3g25660 | -

Genes: At5g22800, At4g26300, At2g31170, At3g48110, At1g11870, At3g13490, At3g55400, At4g17300, At5g49030, At5g16715, At4g33760, At3g02660, At2g25840, At5g52520, At3g25660